A KEGG organism pathway
Organism: Pantoea ananatis AJ13355 (Prokaryotes > Bacteria > Enterobacteria > Pantoea)
Projected from a reference pathway through KEGG orthologs, so not all of it need apply to this organism.

## Genes
* rplA (PAJ_3373): large subunit ribosomal protein L1 [K02863]
* rplJ (PAJ_3374): large subunit ribosomal protein L10 [K02864]
* rplK (PAJ_3372): large subunit ribosomal protein L11 [K02867]
* rplM (PAJ_3561): large subunit ribosomal protein L13 [K02871]
* rplN (PAJ_2837): large subunit ribosomal protein L14 [K02874]
* rplO (PAJ_2827): large subunit ribosomal protein L15 [K02876]
* rplP (PAJ_2840): large subunit ribosomal protein L16 [K02878]
* rplQ (PAJ_2820): large subunit ribosomal protein L17 [K02879]
* rplR (PAJ_2830): large subunit ribosomal protein L18 [K02881]
* rplS (PAJ_2295): large subunit ribosomal protein L19 [K02884]
* rplB (PAJ_2845): large subunit ribosomal protein L2 [K02886]
* rplT (PAJ_1046): large subunit ribosomal protein L20 [K02887]
* rplU (PAJ_3589): large subunit ribosomal protein L21 [K02888]
* rplV (PAJ_2842): large subunit ribosomal protein L22 [K02890]
* rplW (PAJ_2846): large subunit ribosomal protein L23 [K02892]
* rplX (PAJ_2836): large subunit ribosomal protein L24 [K02895]
* rplY (PAJ_1872): large subunit ribosomal protein L25 [K02897]
* rpmA (PAJ_3591): large subunit ribosomal protein L27 [K02899]
* rpmB (PAJ_3121): large subunit ribosomal protein L28 [K02902]
* rpmC (PAJ_2839): large subunit ribosomal protein L29 [K02904]
* rplC (PAJ_2848): large subunit ribosomal protein L3 [K02906]
* rpmD (PAJ_2828): large subunit ribosomal protein L30 [K02907]
* rpmE3 (PAJ_0346): large subunit ribosomal protein L31 [K02909]
* rpmE (PAJ_3069): large subunit ribosomal protein L31 [K02909]
* rpmF (PAJ_0825): large subunit ribosomal protein L32 [K02911]
* rpmG (PAJ_3120): large subunit ribosomal protein L33 [K02913]
* rpmH (PAJ_3252): large subunit ribosomal protein L34 [K02914]
* rpmI (PAJ_1045): large subunit ribosomal protein L35 [K02916]
* rpmJ3 (PAJ_0345): large subunit ribosomal protein L36 [K02919]
* rpmJ (PAJ_2825): large subunit ribosomal protein L36 [K02919]
* rplD (PAJ_2847): large subunit ribosomal protein L4 [K02926]
* rplE (PAJ_2835): large subunit ribosomal protein L5 [K02931]
* rplF (PAJ_2832): large subunit ribosomal protein L6 [K02933]
* rplL (PAJ_3375): large subunit ribosomal protein L7/L12 [K02935]
* rplI (PAJ_2748): large subunit ribosomal protein L9 [K02939]
* rpsA (PAJ_0676): small subunit ribosomal protein S1 [K02945]
* rpsJ (PAJ_2849): small subunit ribosomal protein S10 [K02946]
* rpsK (PAJ_2823): small subunit ribosomal protein S11 [K02948]
* rpsL (PAJ_2856): small subunit ribosomal protein S12 [K02950]
* rpsM (PAJ_2824): small subunit ribosomal protein S13 [K02952]
* rpsN (PAJ_2834): small subunit ribosomal protein S14 [K02954]
* rpsO (PAJ_3607): small subunit ribosomal protein S15 [K02956]
* rpsP (PAJ_2298): small subunit ribosomal protein S16 [K02959]
* rpsQ (PAJ_2838): small subunit ribosomal protein S17 [K02961]
* rpsR (PAJ_2749): small subunit ribosomal protein S18 [K02963]
* rpsS (PAJ_2843): small subunit ribosomal protein S19 [K02965]
* rpsB (PAJ_0138): small subunit ribosomal protein S2 [K02967]
* rpsT (PAJ_0013): small subunit ribosomal protein S20 [K02968]
* rpsU (PAJ_2633): small subunit ribosomal protein S21 [K02970]
* rpsC (PAJ_2841): small subunit ribosomal protein S3 [K02982]
* rpsD (PAJ_2822): small subunit ribosomal protein S4 [K02986]
* rpsE (PAJ_2829): small subunit ribosomal protein S5 [K02988]
* rpsF (PAJ_2751): small subunit ribosomal protein S6 [K02990]
* rpsG (PAJ_2855): small subunit ribosomal protein S7 [K02992]
* rpsH (PAJ_2833): small subunit ribosomal protein S8 [K02994]
* rpsI (PAJ_3562): small subunit ribosomal protein S9 [K02996]

Name of this pathway: Ribosome - Pantoea ananatis AJ13355
KEGG pathway paj03010
Class: Genetic Information Processing > Translation
